Two-component system - Francisella tularensis subsp. tularensis TI0902
KEGG pathway ftt02020
Organism: Francisella tularensis subsp. tularensis TI0902 (Prokaryotes > Bacteria > other Gammaproteobacteria > Francisella)
Projected from a reference pathway through KEGG orthologs, so not all of it need apply to this organism.
Class: Environmental Information Processing > Signal transduction

Interactions and regulation (reference wiring, genes placed by orthology)
Key: -> activation, -| inhibition, => induced expression, =| repressed expression, --- binding, -+- dissociation, ..> indirect effect, -/- lost interaction, ... state change.
L-Noradrenaline/L-Adrenaline -> qseC
qseC -> FTV_1485 [qseB] (phosphorylation)
Potassium cation -> kdpD
L-Noradrenaline/L-Adrenaline is linked to qseC (relation type not given)

Genes
qseC (FTV_0090): Osmosensitive K+ channel histidine kinase KdpD [K07645; EC 2.7.13.3]
FTV_1485: DNA-binding response regulator [K07666]
kdpD (FTV_1655): Osmosensitive K+ channel histidine kinase KdpD [K07646; EC 2.7.13.3]
kdpB (FTV_1657): Potassium-transporting ATPase B chain [K01547; EC 7.2.2.6]
kdpC (FTV_1656): Potassium-transporting ATPase C chain [K01548]
dnaA (FTV_0001): Chromosomal replication initiator protein DnaA [K02313]
vanY (FTV_0512): D-alanyl-D-alanine carboxypeptidase [K07260; EC 3.4.17.14]
maeA (FTV_0872): NAD-dependent malic enzyme [K00027; EC 1.1.1.38]
glnA (FTV_0185): Glutamine synthetase type II eukaryotic [K01915; EC 6.3.1.2]
dctA (FTV_1279): Aerobic C4-dicarboxylate transporter for fumarate L-malate D-malate succunate [K11103]
FTV_0843: hypothetical protein [K02650]
FTV_0844: Type IV pilus biogenesis protein PilE [K02650]
FTV_0845: Type IV pilus biogenesis protein PilE [K02650]
FTV_0184: Glutaminase [K01425; EC 3.5.1.2]
cydA (FTV_0258): Cytochrome d ubiquinol oxidase subunit I [K00425; EC 7.1.1.7]
appB (FTV_0087): putative Cytochrome bd2 subunit II [K00426; EC 7.1.1.7]
cydB (FTV_0257): Cytochrome d ubiquinol oxidase subunit II [K00426; EC 7.1.1.7]
tolC (FTV_1642): Outer membrane protein TolC [K12340]
wzb (FTV_0595): Low molecular weight protein tyrosine phosphatase [K25307; EC 3.1.3.48]
